One subsystem of AGORA2 Shigella flexneri K 304, a genome-scale metabolic model of Shigella flexneri K 304, version 2.01: 29 reactions and 29 genes.

reaction | equation | compartment | EC | gene rule | PMID
acyl-CoA dehydrogenase (Isobutiryl-CoA) | 2 isobutyryl-CoA(4-) + O2 → 2 2-Methylprop-2-enoyl-CoA + 2 H2O | cytosol | 1.3.8.1 | SFK304_RS01910 | -
dihydroxy-acid dehydratase (2,3-dihydroxy-3-methylbutanoate) | (R)-2,3-Dihydroxy-3-methylbutanoate → 3-methyl-2-oxobutanoate + H2O | cytosol | 4.2.1.9 | 766149.3.4469.peg | -
3-methyl-2-oxobutanoate synthase | 3-Carboxy-3-hydroxy-4-methylpentanoate + CoA + H+ ⇌ 3-methyl-2-oxobutanoate + Acetyl-CoA + H2O | cytosol | 2.3.3.13, 4.1.3.12 | 766149.3.182.peg | -
Valine Transaminase | 2-Oxoglutarate + L-valine ⇌ 3-methyl-2-oxobutanoate + L-glutamate | cytosol | 2.6.1.42, 2.6.1.6 | 766149.3.4470_18.peg | -
Valine-pyruvate aminotransferase, reversible | Pyruvate + L-valine ⇌ 3-methyl-2-oxobutanoate + L-alanine | cytosol | 2.6.1.66 | 766149.3.4751.peg | -
Isoleucine Transaminase | 2-Oxoglutarate + L-isoleucine ⇌ 3-methyl-2-oxopentanoate + L-glutamate | cytosol | 2.6.1.42 | 766149.3.4470_18.peg | -
2-oxoisovalerate dehydrogenase (acylating; 3-methyl-2-oxopentanoate) | 3-methyl-2-oxopentanoate + CoA + NAD+ → 2-methylbutanoyl-CoA(4-) + CO2 + NADH | cytosol | 1.2.1.25 | - | -
(S)-2-methylbutanoyl-CoA:oxygen 2,3-oxidoreductase | 2 2-methylbutanoyl-CoA(4-) + O2 → 2 2-methylcrotonoyl-CoA(4-) + 2 H2O | cytosol | 1.3.8.1 | SFK304_RS01910 | -
Leucine Transaminase | 2-Oxoglutarate + L-leucine ⇌ 4-methyl-2-oxopentanoate + L-glutamate | cytosol | 2.6.1.42, 2.6.1.6, 2.6.1.67 | 766149.3.4470_18.peg | -
2-oxoisovalerate dehydrogenase (acylating; 4-methyl-2-oxopentaoate) | 4-methyl-2-oxopentanoate + CoA + NAD+ ⇌ CO2 + Isovaleryl-CoA + NADH | cytosol | 1.2.1.25 | - | -
3 hydroxyisobutyrate dehydrogenase | 3-hydroxy-2-methylpropanoate + NAD+ → 2-methyl-3-oxopropanoate + H+ + NADH | cytosol | 1.1.1.31 | SFK304_RS15180 or SFK304_RS22165 | -
(2R,3S)-3-methylmalate:NAD+ oxidoreductase | D-erythro-3-Methylmalate + NAD+ → 2-Oxobutanoate + CO2 + NADH | cytosol | - | 766149.3.181.peg | -
(S)-2-Aceto-2-hydroxybutanoate pyruvate-lyase (carboxylating) | 2-Oxobutanoate + Hydroxy ethyl Thiamin diphosphate ⇌ (S)-2-Aceto-2-hydroxybutanoate + Thiamine diphosphate | cytosol | 2.2.1.6 | 766149.3.185_6.peg or 766149.3.186_7.peg or 766149.3.4471_7.peg or 766149.3.4472_6.peg or 766149.3.4563_7.peg or 766149.3.4564_6.peg | -
(S)-2-Aceto-2-hydroxybutanoate isomerase | (S)-2-Aceto-2-hydroxybutanoate ⇌ (R)-3-Hydroxy-3-methyl-2-oxopentanoate | cytosol | 1.1.1.86, 5.4.99.3 | SFK304_RS22045 | -
(R)-2,3-Dihydroxy-3-methylpentanoate:NADP+ oxidoreductase | (R)-2,3-Dihydroxy-3-methylpentanoate + NADP+ ⇌ (R)-3-Hydroxy-3-methyl-2-oxopentanoate + H+ + NADPH | cytosol | 1.1.1.86 | SFK304_RS22045 | -
ketol-acid reductoisomerase (2-Acetolactate) | (S)-2-Aceto-2-hydroxybutanoate + H+ + NADPH ⇌ (R)-2,3-Dihydroxy-3-methylpentanoate + NADP+ | cytosol | 1.1.1.86 | 766149.3.4466.peg | -
Dihydroxy-acid dehydratase (2,3-dihydroxy-3-methylpentanoate) | (R)-2,3-Dihydroxy-3-methylpentanoate → 3-methyl-2-oxopentanoate + H2O | cytosol | 4.2.1.9 | 766149.3.4469.peg | -
pyruvatethiamin diphosphate acetaldehydetransferase | H+ + Pyruvate + Thiamine diphosphate → CO2 + Hydroxy ethyl Thiamin diphosphate | cytosol | 2.2.1.6 | ((SFK304_RS22070 or SFK304_RS25385 or SFK304_RS00945 or SFK304_RS22580) and (SFK304_RS22075 or SFK304_RS22585 or SFK304_RS00940)) or SFK304_RS01135 | -
2-Acetolactate pyruvate-lyase (carboxylating) | (S)-2-Acetolactate + Thiamine diphosphate ⇌ Hydroxy ethyl Thiamin diphosphate + Pyruvate | cytosol | 2.2.1.6 | 766149.3.185_6.peg or 766149.3.186_7.peg or 766149.3.4471_7.peg or 766149.3.4472_6.peg or 766149.3.4563_7.peg or 766149.3.4564_6.peg | -
Lipoamide synthase | S-Acetyldihydrolipoamide + Thiamine diphosphate → Hydroxy ethyl Thiamin diphosphate + lipoamide | cytosol | 1.2.4.1 | SFK304_RS01135 | -
3-isopropylmalate dehydrogenase (EC 1.1.1.85) | 3-Carboxy-2-hydroxy-4-methylpentanoate + NAD+ ⇌ 3-Carboxy-4-methyl-2-oxopentanoate + H+ + NADH | cytosol | 1.1.1.85 | 766149.3.181.peg | -
2-Oxo-4-methyl-3-carboxypentanoate decarboxylation | 3-Carboxy-4-methyl-2-oxopentanoate + H+ → 4-methyl-2-oxopentanoate + CO2 | cytosol | 1.1.1.85 | - | -
3-isopropylmalate dehydratase | 3-Carboxy-2-hydroxy-4-methylpentanoate ⇌ 2-Isopropylmaleate + H2O | cytosol | 4.2.1.33 | 766149.3.179_16.peg or 766149.3.180_15.peg | -
2-isopropylmalate hydratase | 2-Isopropylmaleate + H2O ⇌ 3-Carboxy-3-hydroxy-4-methylpentanoate | cytosol | 4.2.1.33 | 766149.3.179_16.peg or 766149.3.180_15.peg | -
ketol-acid reductoisomerase (2,3-dihydroxy-3-methylbutanoate) | (R)-2,3-Dihydroxy-3-methylbutanoate + NADP+ ⇌ (S)-2-Acetolactate + H+ + NADPH | cytosol | 1.1.1.86 | 766149.3.4466.peg | -
(S)-2-Acetolactate isomerase | (S)-2-Acetolactate ⇌ 2-Oxo-3-hydroxyisovalerate | cytosol | 5.4.99.3, 1.1.1.86 | 766149.3.4466.peg | -
ketol-acid reductoisomerase (2,3-dihydroxy-3-methylbutanoate) | (R)-2,3-Dihydroxy-3-methylbutanoate + NADP+ ⇌ 2-Oxo-3-hydroxyisovalerate + H+ + NADPH | cytosol | 1.1.1.86 | 766149.3.4466.peg | -
2-Methylacetyl-CoA thiolase | 2-methylacetoacetyl-CoA(4-) + CoA → Acetyl-CoA + Propanoyl-CoA | cytosol | 2.3.1.16 | SFK304_RS22170 or SFK304_RS15185 | -
Methylmalonyl Coenzyme A Decarboxylase | H+ + (S)-methylmalonyl-CoA(5-) → CO2 + Propanoyl-CoA | cytosol | 4.1.1.9 | SFK304_RS17890 | -

Subsystem: Valine, leucine, and isoleucine metabolism